# Teichoic acid biosynthesis - Xanthomonas sp. CFBP 8443
KEGG pathway xaf00552
Organism: Xanthomonas sp. CFBP 8443 (Prokaryotes > Bacteria > other Gammaproteobacteria > Xanthomonas)
The steps and any description are KEGG's general ones. This genome's genes are matched to them by orthology.
Only part of this genome's gene assignments is listed here.
Class: Metabolism > Glycan biosynthesis and metabolism

Reactions
- UDP-D-glucose + 1,2-Diacyl-sn-glycerol => beta-Glc-DAG. UDP-D-glucose + 1,2-Diacyl-sn-glycerol <=> UDP + beta-Glc-DAG (R12898, EC 2.4.1.315). Catalysed by processive 1,2-diacylglycerol beta-glucosyltransferase: NUG20_15555.
- UDP-D-glucose + beta-Glc-DAG => Glc2-DAG. UDP-D-glucose + beta-Glc-DAG <=> UDP + Glc2-DAG (R12899, EC 2.4.1.315). Catalysed by processive 1,2-diacylglycerol beta-glucosyltransferase: NUG20_15555.
